Heme synthesis in Acinetobacter baumannii WM99c
Subsystem of AGORA2 Acinetobacter baumannii WM99c, a genome-scale metabolic model of Acinetobacter baumannii WM99c, version 2.01. It holds 9 reactions and 8 genes.

1. Ferrochelatase, Cytosol
   Fe2+ + Protoporphyrin => 2 proton + Protoheme  (cytosol)
   Genes: ABWM_RS0109145

2. Heme O synthase, EC 2.5.1.-
   Farnesyl diphosphate + Water + Protoheme => Heme O + Diphosphate  (cytosol)
   Genes: ABWM_RS0109775

3. glutamate-1-semialdehyde aminotransferase, EC 5.4.3.8
   L-Glutamate 1-semialdehyde <=> 5-Amino-4-oxopentanoate  (cytosol)
   Genes: ABWM_RS0102940

4. Porphobilinogen Synthase, EC 4.2.1.24
   2 5-Amino-4-oxopentanoate => 2 Water + proton + Porphobilinogen  (cytosol)
   Genes: ABWM_RS0100265

5. Hydroxymethylbilane Synthase, EC 2.5.1.61, 4.3.1.8
   Water + 4 Porphobilinogen => Hydroxymethylbilane + 4 Ammonium  (cytosol)
   Genes: ABWM_RS0117335

6. Uroporphyrinogen-Iii Synthase, EC 4.2.1.75
   Hydroxymethylbilane => Water + Uroporphyrinogen III  (cytosol)
   Genes: ABWM_RS0117340

7. Uroporphyrinogen Decarboxylase (Uroporphyrinogen Iii), EC 4.1.1.37
   4 proton + Uroporphyrinogen III => 4 Carbon dioxide + Coproporphyrinogen III  (cytosol)
   Genes: ABWM_RS0110190

8. Coproporphyrinogen Oxidase (O2 Required), EC 1.3.3.3
   Coproporphyrinogen III + 2 proton + O2 => 2 Carbon dioxide + 2 Water + Protoporphyrinogen IX  (cytosol)
   Genes: ABWM_RS0106335

9. uroporphyrinogen decarboxylase (uroporphyrinogen I), EC 4.1.1.37
   UroporphyrinogenI + 4 proton => 4 Carbon dioxide + Coproporphyrinogen I  (cytosol)
   Genes: ABWM_RS0110190

Genes: ABWM_RS0106335, ABWM_RS0109145, ABWM_RS0102940, ABWM_RS0109775, ABWM_RS0117335, ABWM_RS0100265, ABWM_RS0117340, ABWM_RS0110190